One subsystem of DP (cumbof/muODE), a genome-scale metabolic model of an organism or community that the file does not name: 7 reactions and 2 genes.

1. glycerol-3-phosphate dehydrogenase (menaquinone 7), EC 1.1.5.3
   Glycerol-3-phosphate + Menaquinone 7 → Glycerone-phosphate + mql7  (cytosol)
   Genes: DS996355_1_459 and DS996355_1_461

2. sn-glycerol 3-phosphate:ubiquinone-8 oxidoreductase, EC 1.1.5.3
   Glycerol-3-phosphate + Ubiquinone-8 → Glycerone-phosphate + Ubiquinol-8  (cytosol)
   Genes: DS996355_1_459 and DS996355_1_461

3. glycerol-3-phosphate dehydrogenase (menaquinone-8), EC 1.1.5.3
   Glycerol-3-phosphate + Menaquinone 8 → Glycerone-phosphate + Menaquinol 8  (cytosol)
   Genes: DS996355_1_459 and DS996355_1_461

4. anaerobic glycerol-3-phosphate dehydrogenase, EC 1.1.5.3
   Glycerol-3-phosphate + 2-Demethylmenaquinone 8 → Glycerone-phosphate + 2-Demethylmenaquinol 8  (cytosol)
   Genes: DS996355_1_459 and DS996355_1_461

5. glycerol-3-phosphate dehydrogenase (methylmenaquinone 7), EC 1.1.5.3
   Glycerol-3-phosphate + methylmenaquinone 7 → Glycerone-phosphate + methymenaquinol 7  (cytosol)
   Genes: DS996355_1_459 and DS996355_1_461

6. sn-glycerol 3-phosphate:ubiquinone oxidoreductase, EC 1.1.5.3
   Glycerol-3-phosphate + Q → Glycerone-phosphate + QH2  (cytosol)
   Genes: DS996355_1_459 and DS996355_1_461

7. sn-glycerol 3-phosphate:quinone oxidoreductase, EC 1.1.5.3
   Glycerol-3-phosphate + Chinone → Glycerone-phosphate + Quinol  (cytosol)
   Genes: DS996355_1_459 and DS996355_1_461

Subsystem: glycerol-3-phosphate to fumarate electron transfer